methanogenesis from acetate in Nostoc punctiforme
Subsystem of Nostoc-punctiforme (paromita98/RECONSTRUCTION-OF-GENOME-SCALE-METABOLIC-MODEL), a genome-scale metabolic model of Nostoc punctiforme. It holds 4 reactions and 1 gene.

1. acetyl-CoA:phosphate acetyltransferase (rxn00173_c0), EC 2.3.1.8
   Phosphate + Acetyl-CoA <-> CoA + Acetylphosphate  (cytosol)
   KEGG R00230; MetaNetX MNXR103319

2. ATP:acetate phosphotransferase (rxn00225_c0), EC 2.7.2.1
   ATP + Acetate <-> ADP + Acetylphosphate  (cytosol)
   Genes: NC_010628_1_6039825_6041033
   KEGG R00315; MetaNetX MNXR95269

3. carbon monoxide dehydrogenase/acetyl-CoA synthase (CODH/ACS) (rxn15962_c0), EC 1.2.7.4
   H+ + Acetyl-CoA + H4MPT -> CoA + CO + 5-Methyl-H4MPT  (cytosol) Closed in the default model.

4. carbon-monoxide,water:ferredoxin oxidoreductase (rxn07189_c0), EC 1.2.7.4
   H2O + CO + 2 Oxidizedferredoxin <-> 3 H+ + CO2 + 2 Reducedferredoxin  (cytosol)
   KEGG R07157; MetaNetX MNXR110856